A KEGG organism pathway
Organism: Aeromonas hydrophila YL17 (Prokaryotes > Bacteria > other Gammaproteobacteria > Aeromonas)
Genes are placed on KEGG's reference pathway by orthology. The organism may not use every step.

[Genes]
lacZ (AI20_20525): beta-D-galactosidase [K01190; EC 3.2.1.23]
ebgA (AI20_18475): beta-galactosidase subunit alpha [K12111; EC 3.2.1.23]
ebgC (AI20_18470): beta-D-galactosidase [K12112]
AI20_11530: beta-N-acetylhexosaminidase [K12373; EC 3.2.1.52]
AI20_03875: beta-hexosaminidase [K12373; EC 3.2.1.52]

This pathway is Other glycan degradation - Aeromonas hydrophila YL17.
KEGG pathway ahd00511
Class: Metabolism > Glycan biosynthesis and metabolism
